One subsystem of AGORA2 Enterococcus faecium UAA951, a genome-scale metabolic model of Enterococcus faecium UAA951, version 2.01: 5 reactions and 8 genes.

reaction | equation | compartment | EC | gene rule | PMID
3-Hydroxy-L-Tyrosine Carboxy-Lyase | L-dopa + H+ → CO2 + Dopamine | cytosol | 4.1.1.28 | 1158543.3.432.peg | -
prephenate dehydrogenase | NAD+ + Prephenate → 3-(4-hydroxyphenyl)pyruvate + CO2 + NADH | cytosol | 1.3.1.12 | 1158543.3.1553_15.peg | -
Tyrosine Transaminase | 2-Oxoglutarate + L-tyrosine ⇌ 3-(4-hydroxyphenyl)pyruvate + L-glutamate | cytosol | 2.6.1.1, 2.6.1.5, 2.6.1.57, 2.6.1.9 | 1158543.3.1837_21.peg or 1158543.3.1999_21.peg or 1158543.3.2630_21.peg or 1158543.3.2704_18.peg or 1158543.3.272_21.peg | -
PrephenateNADP+ oxidoreductase(decarboxylating) | NADP+ + Prephenate → 3-(4-hydroxyphenyl)pyruvate + CO2 + NADPH | cytosol | 1.3.1.13 | U9I_RS09005 | -
L-Tyrosine Carboxy-Lyase | H+ + L-tyrosine → CO2 + Tyramine | cytosol | 4.1.1.25, 4.1.1.28 | 1158543.3.432.peg | -

Subsystem: Tyrosine metabolism